Pathway: Cationic antimicrobial peptide (CAMP) resistance - Chlamydia trachomatis RC-J/966
KEGG pathway ctmj01503
Organism: Chlamydia trachomatis RC-J/966 (Prokaryotes > Bacteria > Chlamydiota > Chlamydia)
Projected from a reference pathway through KEGG orthologs, so not all of it need apply to this organism.
Class: Human Diseases > Drug resistance: antimicrobial

Interactions and regulation (reference wiring, genes placed by orthology):
- Key: -> activation, -| inhibition, => induced expression, =| repressed expression, --- binding, -+- dissociation, ..> indirect effect, -/- lost interaction, ... state change.
- CTRC966_02800 [lpxA] -> KDO2-lipid A

Genes:
- CTRC966_01390: N-acetylmuramoyl-L-alanine amidase [K01448; EC 3.5.1.28]
- CTRC966_04395: serine protease [K04771; EC 3.4.21.107]
- CTRC966_02800: UDP-N-acetylglucosamine acyltransferase [K00677; EC 2.3.1.129]
